One subsystem of Path2Models BMID000000141048, a genome-scale metabolic model of Yersinia pestis (strain Z176003): 4 reactions and 3 genes.
The model assigns no subsystems; reactions are grouped by the KEGG pathway of their KEGG reaction, so a group may be only a fragment of its pathway. Arrows are two-way because the pipeline did not curate directions.

1. dienelactone hydrolase, EC 3.1.1.45
   H2O + 3-Chloro-2-methyldienelactone ⇌ H(+) + 3-chloro-2-methyl-maleylacetate  (intracellular)
   Genes: YPZ3_3344

2. dienelactone hydrolase, EC 3.1.1.-, 3.1.1.45
   H2O + 2-chloro-5-methyl-dienelactone ⇌ H(+) + 2-chloro-5-methyl-maleylacetate  (intracellular)
   Genes: YPZ3_3344

3. Toluene,NADPH:oxogen oxidoreductase (3-hydroxylating), EC 1.14.13.-
   H2O + 3-phenylphenol + NADP(+) ⇌ H(+) + dioxygen + NADPH + toluene  (intracellular)
   Genes: YPZ3_1016

4. toluene,NADH:oxygen oxidoreductase (1,2-hydroxylating), EC 1.14.12.11
   H(+) + NADH(2-) + dioxygen + toluene ⇌ toluene-cis-1,2-dihydrodiol + NAD(+)  (intracellular)
   Genes: YPZ3_0798

Subsystem: Toluene degradation